gmx (ericamanga/SoybeanSeedModel): Reactions with no subsystem (part 5 of 15)
Organism: an organism or community that the file does not name
2668 reactions and 6126 genes.

- H+ + NADPH + oxygen + apigenin => NADP+ + H2O + luteolin in the cytosol. RXN-7651, no gene assigned.
- S-adenosyl-L-methionine + luteolin => H+ + S-adenosyl-L-homocysteine + chrysoeriol in the cytosol. luteolin O-methyltransferase, encoded by GLYMA.01G004200 or GLYMA.05G223300 or GLYMA.08G030500 or GLYMA.05G223400 or GLYMA.08G030400 or G-11281 [G_11281].
- 3 H+ + 2 NADPH + oxygen + apigenin => 2 NADP+ + H2O + 2,4',5,7-tetrahydroxyisoflavanone in the cytosol. RXN-7750, no gene assigned.
- 2,4',5,7-tetrahydroxyisoflavanone => H+ + H2O + genistein in the cytosol. RXN-3303, encoded by GLYMA.01G239600 or GLYMA.10G250200 or GLYMA.07G138600 or GLYMA.11G004200 or GLYMA.10G250300 or GLYMA.20G143400 or GLYMA.01G239500 or GLYMA.01G239400 or GLYMA.02G134100 or GLYMA.01G239300 or G-5704 [G_5704].
- UDP-alpha;-D-glucose + genistein => UDP + genistin in the cytosol. RXN-3581, no gene assigned.
- malonyl-CoA + genistin => coenzyme A + malonylgenistin in the cytosol. RXN-3583, no gene assigned.
- H2O + malonylgenistin => H+ + malonate + genistin in the cytosol. RXN-3592, no gene assigned.
- H2O + genistin => H+ + beta;-D-glucose + genistein in the cytosol. RXN-3590, no gene assigned.
- S-adenosyl-L-methionine + genistein => S-adenosyl-L-homocysteine + prunetin in the cytosol. RXN-3642, no gene assigned.
- S-adenosyl-L-methionine + genistein => H+ + S-adenosyl-L-homocysteine + biochanin-A in the cytosol. genistein 4'-O-methyltransferase, no gene assigned.
- H+ + NADPH + oxygen + biochanin-A => NADP+ + H2O + pratensein in the cytosol. RXN-3761, encoded by GLYMA.16G149200 or GLYMA.15G156300 or GLYMA.16G149400.
- UDP-alpha;-D-glucose + biochanin-A => UDP + biochanin A-7-O-glucoside in the cytosol. RXN-4702, no gene assigned.
- malonyl-CoA + biochanin A-7-O-glucoside => coenzyme A + biochanin A-7-O-glucoside-6''-malonate in the cytosol. RXN-4703, encoded by GLYMA.18G268300 or GLYMA.18G268500 or GLYMA.13G056100 or GLYMA.18G268200 or GLYMA.19G030700 or GLYMA.08G247200 or GLYMA.08G247100 or GLYMA.18G268100 or GLYMA.19G030800 or GLYMA.18G258000 or GLYMA.19G030500 or GLYMA.18G268400 or GLYMA.13G054000 or GLYMA.18G268600.
- H2O + biochanin A-7-O-glucoside-6''-malonate => H+ + malonate + biochanin A-7-O-glucoside in the cytosol. RXN-4704, no gene assigned.
- H2O + biochanin A-7-O-glucoside => H+ + beta;-D-glucose + biochanin-A in the cytosol. RXN-4705, no gene assigned.
- beta;-D-glucose + esculetin => H2O + esculin in the cytosol. cichoriin transglucosylase (6-O-glucosyltransferase activity), no gene assigned.
- H2O + esculin => beta;-D-glucose + esculetin in the cytosol. RXN-10783, encoded by GLYMA.09G178100 or GLYMA.07G100500 or GLYMA.11G132300.
- UDP-alpha;-D-glucose + esculetin => H+ + UDP + 3-O-beta;-D-glucosyl-esculetin in the cytosol. flavonol-3-O-glucosyltransferase, encoded by GLYMA.09G082900 or GLYMA.02G309800.
- S-adenosyl-L-methionine + esculetin => H+ + S-adenosyl-L-homocysteine + scopoletin in the cytosol. esculetin-O-methyltransferase, no gene assigned.
- UDP-alpha;-D-glucose + esculetin => H+ + UDP + esculin in the cytosol. RXN-14182, encoded by GLYMA.07G254900 or GLYMA.02G105100 or GLYMA.02G104900 or GLYMA.02G104700 or GLYMA.02G105300 or GLYMA.11G000500 or GLYMA.02G104800.
- beta;-D-glucose + UDP-alpha;-D-galactose => H+ + UDP + LACT in the cytosol. UDP_GLA_galactosyltransferase_c, no gene assigned.
- H2O + LACT => beta;-D-glucose + beta;-D-galactose in the cytosol. BETAGALACTOSID_RXN_c, no gene assigned.
- beta;-D-galactose => alpha;-D-galactose in the cytosol. D-galactose 1-epimerase, no gene assigned.
- oxygen + beta;-D-galactose => hydrogen peroxide + D-galacto-hexodialdose in the cytosol. GALACTOSE-OXIDASE-RXN, encoded by GLYMA.02G022100 or GLYMA.03G071700 or GLYMA.03G244200 or GLYMA.04G026400 or GLYMA.08G036000 or GLYMA.14G217000 or GLYMA.01G104800 or GLYMA.01G145900 or GLYMA.06G026300 or GLYMA.19G241700 or GLYMA.06G175600 or GLYMA.06G026200 or GLYMA.05G229000.
- NADP+ + galactitol <=> H+ + NADPH + beta;-D-galactose in the cytosol. beta;-D-galactose reductase, encoded by GLYMA.03G066800 or GLYMA.03G066600 or GLYMA.01G102500 or GLYMA.01G102900 or GLYMA.03G070100 or GLYMA.01G102600 or GLYMA.18G187600 or GLYMA.07G137200 or GLYMA.03G066700 or GLYMA.18G187900 or GLYMA.09G229500 or GLYMA.12G006800.
- coenzyme A + ATP + malonate => malonyl-CoA + diphosphate + AMP in the cytosol. RXN-12359, no gene assigned.
- 3 H+ + 3 malonyl-CoA + 3-hydroxybenzoyl-CoA => 3 CO2 + 4 coenzyme A + 2,3',4,6-tetrahydroxybenzophenone in the cytosol. 2.3.1.151-RXN, encoded by GLYMA.06G118600.
- NADPH + oxygen + 2,3',4,6-tetrahydroxybenzophenone => NADP+ + 2 H2O + 1,3,7-trihydroxyxanthone in the cytosol. RXN-7483, no gene assigned.
- H+ + NADPH + oxygen + 1,3,7-trihydroxyxanthone => NADP+ + H2O + 1,3,6,7-tetrahydroxyxanthone in the cytosol. RXN-7485, no gene assigned.
- NADPH + oxygen + 2,3',4,6-tetrahydroxybenzophenone => NADP+ + 2 H2O + 1,3,5-trihydroxyxanthone in the cytosol. RXN-7484, no gene assigned.
- H+ + NADPH + oxygen + 1,3,5-trihydroxyxanthone => NADP+ + H2O + 1,3,5,8-tetrahydroxyxanthone in the cytosol. RXN-7486, no gene assigned.
- H+ + NADPH + oxygen + 1,3,5-trihydroxyxanthone => NADP+ + H2O + 1,3,5,6-tetrahydroxyxanthone in the cytosol. RXN-7487, no gene assigned.
- 3 H+ + 3 malonyl-CoA + isovaleryl-CoA => 3 CO2 + 4 coenzyme A + phlorisovalerophenone in the cytosol. 2.3.1.156-RXN, encoded by GLYMA.18G084000 or GLYMA.18G087300.
- 3 H+ + 2 NADPH + malonyl-CoA + stearoyl-CoA => 2 NADP+ + CO2 + coenzyme A + H2O + arachidoyl-CoA in the cytosol. ICOSANOYL-COA-SYNTHASE-RXN, encoded by GLYMA.05G011100 or GLYMA.10G001800 or GLYMA.20G210900 or GLYMA.04G149300 or GLYMA.17G118700 or GLYMA.06G214800 or GLYMA.02G001500 or GLYMA.02G266400 or GLYMA.10G179400 or GLYMA.03G260300 or GLYMA.05G083000 or GLYMA.17G183700 or GLYMA.08G261100 or GLYMA.10G274400 or GLYMA.20G115500.
- H+ + malonyl-CoA + arachidoyl-CoA => CO2 + coenzyme A + 3-oxo-behenoyl-CoA in the cytosol. 3-oxo-behenoyl-CoA synthase, no gene assigned.
- H+ + NADPH + 3-oxo-behenoyl-CoA => NADP+ + (3R)-3-hydroxy-behenoyl-CoA in the cytosol. 3-oxo-behenoyl-CoA reductase, no gene assigned.
- (3R)-3-hydroxy-behenoyl-CoA => H2O + trans-docos-2-enoyl-CoA in the cytosol. 3-hydroxy-behenoyl-CoA dehydratase, encoded by GLYMA.01G023400.
- H+ + NADPH + trans-docos-2-enoyl-CoA => NADP+ + docosanoyl-CoA in the cytosol. trans-docosan-2-enoyl-CoA reductase, no gene assigned.
- H+ + malonyl-CoA + docosanoyl-CoA => CO2 + coenzyme A + 3-oxo-lignoceroyl-CoA in the cytosol. 3-oxo-lignoceronyl-CoA synthase, no gene assigned.
- H+ + NADPH + 3-oxo-lignoceroyl-CoA => NADP+ + (3R)-3-hydroxy-lignoceroyl-CoA in the cytosol. 3-oxo-lignoceroyl-CoA reductase, no gene assigned.
- (3R)-3-hydroxy-lignoceroyl-CoA => H2O + trans-lignocer-2-enoyl-CoA in the cytosol. 3-hydroxy-lignoceroyl-CoA dehydratase, encoded by GLYMA.01G023400.
- H+ + NADPH + trans-lignocer-2-enoyl-CoA => NADP+ + lignoceroyl-CoA in the cytosol. trans-lignocero-2-enoyl-CoA reductase, no gene assigned.
- H+ + malonyl-CoA + lignoceroyl-CoA => CO2 + coenzyme A + 3-oxo-cerotoyl-CoA in the cytosol. 3-oxo-cerotoyl-CoA synthase, encoded by GLYMA.08G261100 or GLYMA.10G274400 or GLYMA.20G115500.
- H+ + NADPH + 3-oxo-cerotoyl-CoA => NADP+ + (3R)-3-hydroxy-cerotoyl-CoA in the cytosol. 3-oxo-cerotoyl-CoA reductase, no gene assigned.
- (3R)-3-hydroxy-cerotoyl-CoA => H2O + trans-cerot-2-enoyl-CoA in the cytosol. 3-hydroxy-cerotoyl-CoA dehydratase, encoded by GLYMA.01G023400.
- H+ + NADPH + trans-cerot-2-enoyl-CoA => NADP+ + cerotoyl-CoA in the cytosol. trans-cerot-2-enoyl-CoA reductase, no gene assigned.
- arachidoyl-CoA + 1-dodecanol => coenzyme A + arachidoyl dodecanoate in the cytosol. 1-dodecanol-O-arachinoyltransferase, encoded by GLYMA.13G295900 or GLYMA.07G000300 or GLYMA.18G257900 or GLYMA.19G046000 or GLYMA.06G291700 or GLYMA.09G196400 or GLYMA.18G258100 or GLYMA.06G291300 or GLYMA.12G114900 or GLYMA.09G239600 or GLYMA.13G046600 or GLYMA.06G291200.
- H2O + arachidoyl-CoA => H+ + coenzyme A + arachidate in the cytosol. RXN_9629_c, no gene assigned.
- 3 H+ + 2 NADH + malonyl-CoA + stearoyl-CoA => 2 NAD + CO2 + coenzyme A + H2O + arachidoyl-CoA in the cytosol. ICOSANOYL-COA-SYNTHASE-RXN, encoded by GLYMA.05G011100 or GLYMA.10G001800 or GLYMA.20G210900 or GLYMA.04G149300 or GLYMA.17G118700 or GLYMA.06G214800 or GLYMA.02G001500 or GLYMA.02G266400 or GLYMA.10G179400 or GLYMA.03G260300 or GLYMA.05G083000 or GLYMA.17G183700 or GLYMA.08G261100 or GLYMA.10G274400 or GLYMA.20G115500.
- H+ + malonyl-CoA => CO2 + acetyl-CoA in the cytosol. MALONYL-COA-DECARBOXYLASE-RXN, encoded by GLYMA.09G007100 or GLYMA.15G111500.
- salutaridinol + acetyl-CoA => coenzyme A + 7-O-acetylsalutaridinol in the cytosol. 2.3.1.150-RXN, encoded by GLYMA.07G067600 or GLYMA.16G033600.
- 7-O-acetylsalutaridinol => H+ + Acetate + thebaine in the cytosol. RXN-8144, no gene assigned.
- oxygen + 2-oxoglutarate + thebaine => CO2 + succinate + formaldehyde + neopinone in the cytosol. RXN-8147, encoded by GLYMA.02G210900 or GLYMA.12G235300 or GLYMA.07G176800 or GLYMA.09G046400 or GLYMA.05G137500 or GLYMA.14G178500 or GLYMA.02G124900 or GLYMA.01G068200 or GLYMA.07G135000 or GLYMA.02G125100 or GLYMA.08G092800 or GLYMA.13G263800 or GLYMA.13G263900 or GLYMA.20G010900 or GLYMA.15G154100 or GLYMA.02G125000.
- neopinone => codeinone in the cytosol. RXN-8150, no gene assigned.
- S-hydroxymethylglutathione <=> formaldehyde + GSH in the cytosol. RXN-2961, no gene assigned.
- formaldehyde + norfuraneol => H2O + 4-hydroxy-5-methyl-2-methylene-3(2H)-furanone in the cytosol. RXN-9559, no gene assigned.
- H+ + NADPH + 4-hydroxy-5-methyl-2-methylene-3(2H)-furanone => NADP+ + 4-hydroxy-2,5-dimethyl-3(2H)-furanone in the cytosol. RXN-9563, encoded by GLYMA.05G007900 or GLYMA.19G008700 or GLYMA.19G008300 or GLYMA.19G008500 or GLYMA.19G008600 or GLYMA.16G073600.
- H+ + 4-hydroxy-2,5-dimethyl-3(2H)-furanone => furaneol (enol form) in the cytosol. RXN-9571, no gene assigned.
- S-adenosyl-L-methionine + furaneol (enol form) => H+ + S-adenosyl-L-homocysteine + methoxyfuraneol (enol form) in the cytosol. RXN-9574, no gene assigned.
- methoxyfuraneol (enol form) => H+ + methoxyfuraneol (keto form) in the cytosol. RXN-9575, no gene assigned.
- hydrogen peroxide + 2 GSH => 2 H2O + glutathione disulfide in the cytosol. GLUTATHIONE-PEROXIDASE-RXN, encoded by GLYMA.02G149100 or GLYMA.03G151500 or GLYMA.19G154100 or GLYMA.14G030900 or GLYMA.10G024600 or GLYMA.05G207200 or GLYMA.01G219500.
- H+ + NADPH + glutathione disulfide => NADP+ + 2 GSH in the cytosol. GLUTATHIONE-REDUCT-NADPH-RXN, encoded by GLYMA.07G250600 or GLYMA.05G163500 or GLYMA.16G155700 or GLYMA.10G032100 or GLYMA.02G142000 or GLYMA.02G074200 or GLYMA.02G141800.
- GSH + methylglyoxal => (R)-S-lactoylglutathione in the cytosol. GLYOXI-RXN, encoded by GLYMA.11G075000 or GLYMA.01G168400 or GLYMA.11G207900 or GLYMA.18G045900 or GLYMA.18G046000 or GLYMA.11G194200 or GLYMA.01G146300 or GLYMA.09G004300 or GLYMA.07G261400 or GLYMA.12G079700 or GLYMA.05G228500 or GLYMA.11G194300 or GLYMA.15G108400 or GLYMA.09G193800 or GLYMA.04G083100 or GLYMA.08G035400 or GLYMA.06G084500.
- H2O + (R)-S-lactoylglutathione => H+ + GSH + (R)-lactate in the cytosol. Hydroxyacylglutathione hydrolase, encoded by GLYMA.13G345400 or GLYMA.15G028900.
- (R)-lactate + an ubiquinone => pyruvate + an ubiquinol in the cytosol. DLACTDEHYDROGFAD-RXN, encoded by GLYMA.03G205500 or GLYMA.08G143300.
- GSH + 1-chloro-2,4-dinitrobenzene => H+ + chloride + 2,4-dinitrophenyl-S-glutathione in the cytosol. GST-RXN, encoded by GLYMA.14G030900 or GLYMA.08G174700.
- S-adenosyl-L-methionine + chloride => S-adenosyl-L-homocysteine + methyl chloride in the cytosol. RXN-11267, no gene assigned.
- 2 H+ + 4 GSH + selenite => 3 H2O + glutathione disulfide + selenodiglutathione in the cytosol. Painter reaction, no gene assigned.
- glutathione disulfide + hydrogen sulfide => GSH + S-sulfanylglutathione in the cytosol. RXN-15348, no gene assigned.
- oxygen + H2O + S-sulfanylglutathione => 2 H+ + GSH + Sulfite in the cytosol. S-sulfanylglutathione dioxygenase, encoded by GLYMA.13G261400 or GLYMA.15G245500.
- H2O + GSH => Glycine + L-GAMMA-GLUTAMYLCYSTEINE_c in the cytosol. RXNQT_4306_c, no gene assigned.
- H+ + ATP + Glycine + GLY-tRNAs_c => diphosphate + AMP + glycyl-tRNAgly in the cytosol. GLYCINE--TRNA-LIGASE-RXN, encoded by GLYMA.18G070000 or GLYMA.08G363700 or GLYMA.03G111000 or GLYMA.18G298400 or GLYMA.03G110500.
- glycyl-tRNAgly + Protein-polymerisation-cost_c + Protein-processing-cost_c + Protein-tranlocation-cost_c => GLY-tRNAs_c in the cytosol. pGLY_biomass, no gene assigned.
- L-GAMMA-GLUTAMYLCYSTEINE_c => L-cysteine + 5-OXOPROLINE_c in the cytosol. RXNQT_4305_c, no gene assigned.
- 2 H2O + ATP + 5-OXOPROLINE_c => H+ + L-glutamate + phosphate + ADP in the cytosol. 5-OXOPROLINASE-ATP-HYDROLYSING-RXN, encoded by GLYMA.08G069400.
- H+ + L-cysteine + ATP + CYS-tRNAs_c => diphosphate + AMP + L-cysteinyl-tRNAcys in the cytosol. CYSTEINE--TRNA-LIGASE-RXN, encoded by GLYMA.20G117600 or GLYMA.06G066300 or GLYMA.07G201400 or GLYMA.04G065100 or GLYMA.10G272400.
- L-cysteinyl-tRNAcys + Protein-polymerisation-cost_c + Protein-processing-cost_c + Protein-tranlocation-cost_c => CYS-tRNAs_c in the cytosol. pCYS_biomass, no gene assigned.
- L-cysteine + O-succinyl-L-homoserine => H+ + succinate + L-cystathionine in the cytosol. O-SUCCHOMOSERLYASE-RXN, encoded by GLYMA.05G113800 or GLYMA.09G235400 or GLYMA.18G261600.
- L-cystathionine => H+ + L-cysteine + (2Z)-2-aminobut-2-enoate in the cytosol. RXN-14048, no gene assigned.
- L-cysteine => H+ + hydrogen sulfide + 2-aminoprop-2-enoate in the cytosol. RXN-15129, no gene assigned.
- 2-aminoprop-2-enoate => 2-iminopropanoate in the cytosol. RXN-15124, no gene assigned.
- H+ + H2O + 2-iminopropanoate => pyruvate + ammonium in the cytosol. RXN-15127, encoded by GLYMA.02G291100 or GLYMA.14G023600 or GLYMA.08G316200 or GLYMA.18G096900.
- H+ + H2O + 2-aminoprop-2-enoate => pyruvate + ammonium in the cytosol. RXN-8899, no gene assigned.
- hydrogen sulfide + O-acetyl-L-serine => H+ + L-cysteine + Acetate in the cytosol. ACSERLY-RXN, encoded by GLYMA.19G242300 or GLYMA.03G244800 or GLYMA.20G229000 or GLYMA.08G164600 or GLYMA.10G247900 or GLYMA.01G237900 or GLYMA.11G005800 or GLYMA.07G206800 or GLYMA.20G148100 or GLYMA.03G006700 or GLYMA.15G262500 or GLYMA.20G228900 or GLYMA.02G138400 or GLYMA.10G159700 or GLYMA.19G119200 or GLYMA.10G159800 or GLYMA.18G234600 or GLYMA.09G258000 or GLYMA.01G051100.
- L-cysteine + O-acetyl-L-homoserine => H+ + Acetate + L-cystathionine in the cytosol. RXN-721, no gene assigned.
- L-cystathionine => H+ + HOMO-CYS_c + 2-aminoprop-2-enoate in the cytosol. RXN-15131, encoded by GLYMA.03G129700 or GLYMA.02G299900 or GLYMA.19G132000.
- S-adenosyl-L-methionine + HOMO-CYS_c => H+ + S-adenosyl-L-homocysteine + L-Methionine in the cytosol. S-adenosyl-L-methionine:L-homocysteine S-methyltransferase, no gene assigned.
- H2O + ATP + L-Methionine => phosphate + S-adenosyl-L-methionine + diphosphate in the cytosol. S-ADENMETSYN-RXN, encoded by GLYMA.07G233800 or GLYMA.10G144300 or GLYMA.17G039000 or GLYMA.17G039100 or GLYMA.03G184000 or GLYMA.03G223000 or GLYMA.19G220200 or GLYMA.10G054500 or GLYMA.13G141600 or GLYMA.15G190500 or GLYMA.19G184700 or GLYMA.02G008700.
- 3-(all-trans-octaprenyl)benzene-1,2-diol + S-adenosyl-L-methionine => H+ + S-adenosyl-L-homocysteine + 2-methoxy-6-(all-trans-octaprenyl)phenol in the cytosol. 2-octaprenyl-6-hydroxyphenyl methylase, no gene assigned.
- S-adenosyl-L-methionine + phosphoryl-ethanolamine => H+ + S-adenosyl-L-homocysteine + N-methylethanolamine phosphate in the cytosol. 2.1.1.103-RXN, encoded by GLYMA.08G048600 or GLYMA.11G222800 or GLYMA.18G299900 or GLYMA.02G250400 or GLYMA.10G006100 or GLYMA.13G124400 or GLYMA.10G037900 or GLYMA.18G034800 or GLYMA.20G209000 or GLYMA.10G181400 or GLYMA.02G002900 or GLYMA.03G164300 or GLYMA.14G066200 or GLYMA.19G165700 or GLYMA.02G052000 or GLYMA.07G102700 or GLYMA.05G246500.
- H+ + N-methylethanolamine phosphate + CTP => diphosphate + CDP-N-methylethanolamine in the cytosol. 2.7.7.57-RXN, no gene assigned.
- S-adenosyl-L-methionine + N-methylethanolamine phosphate => H+ + S-adenosyl-L-homocysteine + N-dimethylethanolamine phosphate in the cytosol. RXN-5642, encoded by GLYMA.18G299900 or GLYMA.07G102700 or GLYMA.05G246500.
- S-adenosyl-L-methionine + N-dimethylethanolamine phosphate => H+ + S-adenosyl-L-homocysteine + phosphocholine in the cytosol. RXN-5643, encoded by GLYMA.08G048600 or GLYMA.11G222800 or GLYMA.18G299900 or GLYMA.02G250400 or GLYMA.10G006100 or GLYMA.13G124400 or GLYMA.10G037900 or GLYMA.18G034800 or GLYMA.20G209000 or GLYMA.10G181400 or GLYMA.02G002900 or GLYMA.03G164300 or GLYMA.14G066200 or GLYMA.19G165700 or GLYMA.05G246500 or GLYMA.07G102700.
- H+ + CTP + phosphocholine => diphosphate + CDP-choline in the cytosol. 2.7.7.15-RXN, encoded by GLYMA.14G002900 or GLYMA.13G004900 or GLYMA.09G051200 or GLYMA.15G157500 or GLYMA.02G309900.
- H2O + CDP-choline => 2 H+ + phosphocholine + CMP in the cytosol. RXN-9614, encoded by GLYMA.14G004300 or GLYMA.13G006700 or GLYMA.15G118900 or GLYMA.17G145100 or GLYMA.11G036300 or GLYMA.09G014200 or GLYMA.20G062000 or GLYMA.02G300500 or GLYMA.14G013500 or GLYMA.08G330100 or GLYMA.18G076500 or GLYMA.05G063100 or GLYMA.01G206800 or GLYMA.17G005700 or GLYMA.01G206900 or GLYMA.06G176400 or GLYMA.05G042300 or GLYMA.17G125000 or GLYMA.06G176500.
- H2O + phosphocholine => phosphate + choline in the cytosol. RXN-5647, encoded by GLYMA.08G195100 or GLYMA.07G011900 or GLYMA.15G023100 or GLYMA.08G195000 or GLYMA.15G023000 or GLYMA.13G351600 or GLYMA.08G194900 or GLYMA.07G011800.
- ATP + choline => H+ + ADP + phosphocholine in the cytosol. CHOLINE-KINASE-RXN, encoded by GLYMA.13G189900 or GLYMA.01G112000 or GLYMA.06G309300 or GLYMA.04G132000 or G-9861 [G_9861] or G-9860 [G_9860].
- 2 H+ + oxygen + 2 a reduced ferredoxin + choline => H2O + 2 an oxidized ferredoxin + betaine aldehyde hydrate in the cytosol. RXN1F-357, encoded by GLYMA.17G057700.
- betaine aldehyde hydrate <=> H2O + betaine aldehyde in the cytosol. RXN-6268, no gene assigned.
- NAD + H2O + betaine aldehyde => 2 H+ + NADH + glycine betaine in the cytosol. BADH-RXN, encoded by GLYMA.05G033500 or GLYMA.06G186300.
- H+ + CTP + N-dimethylethanolamine phosphate => diphosphate + CDP-N-dimethylethanolamine in the cytosol. RXN4FS-3, no gene assigned.
- S-adenosyl-L-methionine + 3,4-dihydroxy-5-all-trans-hexaprenylbenzoate => H+ + S-adenosyl-L-homocysteine + 3-methoxy-4-hydroxy-5-all-trans-hexaprenylbenzoate in the cytosol. hexaprenyldihydroxybenzoate methyltransferase, encoded by GLYMA.02G288400 or GLYMA.14G026600.
- S-adenosyl-L-methionine + 6-O-methylnorlaudanosoline => H+ + S-adenosyl-L-homocysteine + (S)-norreticuline in the cytosol. 2.1.1.121-RXN, no gene assigned.
- S-adenosyl-L-methionine + (S)-norreticuline => H+ + S-adenosyl-L-homocysteine + (S)-norlaudanine in the cytosol. RXN-14869, no gene assigned.
- S-adenosyl-L-methionine + (S)-norlaudanine => H+ + S-adenosyl-L-homocysteine + (S)-tetrahydropapaverine in the cytosol. RXN-14870, no gene assigned.
- S-adenosyl-L-methionine + 3'-O-demethyl-staurosporine => 2 H+ + S-adenosyl-L-homocysteine + staurosporine in the cytosol. 2.1.1.139-RXN, encoded by GLYMA.03G016700 or GLYMA.18G226200 or GLYMA.16G197200 or GLYMA.01G046700 or GLYMA.08G300700 or GLYMA.07G077400 or GLYMA.09G264900 or GLYMA.18G119600 or GLYMA.09G144200 or GLYMA.07G129200 or GLYMA.02G106900.
- S-adenosyl-L-methionine + (S)-coclaurine => H+ + S-adenosyl-L-homocysteine + (S)-N-methylcoclaurine in the cytosol. 2.1.1.140-RXN, encoded by GLYMA.20G088000 or GLYMA.04G054100 or GLYMA.06G054400 or GLYMA.03G095400 or GLYMA.08G243800.
- S-adenosyl-L-methionine + cycloartenol => H+ + S-adenosyl-L-homocysteine + (24R)-24-methylcycloarta-25-en-3-beta;-ol in the cytosol. 2.1.1.142-RXN, encoded by GLYMA.06G020700 or GLYMA.04G020600.
- S-adenosyl-L-methionine + 24-methylenelophenol => H+ + S-adenosyl-L-homocysteine + 24-ethylidenelophenol in the cytosol. 2.1.1.143-RXN, encoded by GLYMA.04G020600 or GLYMA.06G020700 or G-11789 [G_11789].
- H+ + NADH + oxygen + 24-ethylidenelophenol => NAD + H2O + 4alpha;-hydroxymethyl-stigmasta-7,24(241)-dien-3beta;-ol in the cytosol. RXN-11935, encoded by GLYMA.02G030900 or GLYMA.01G035200 or GLYMA.01G035100.
- H+ + NADH + oxygen + 4alpha;-hydroxymethyl-stigmasta-7,24(241)-dien-3beta;-ol => NAD + 2 H2O + 4alpha;-formyl-stigmasta-7,24(241)-dien-3beta;-ol in the cytosol. RXN-11936, encoded by GLYMA.02G030900 or GLYMA.01G035200 or GLYMA.01G035100.
- NADH + oxygen + 4alpha;-formyl-stigmasta-7,24(241)-dien-3beta;-ol => NAD + H2O + 4alpha;-carboxy-stigmasta-7,24(241)-dien-3beta;-ol in the cytosol. RXN-11937, encoded by GLYMA.02G030900 or GLYMA.01G035200 or GLYMA.01G035100.
- NAD + 4alpha;-carboxy-stigmasta-7,24(241)-dien-3beta;-ol => NADH + CO2 + avenastenone in the cytosol. RXN-11938, encoded by GLYMA.07G107800 or GLYMA.06G058200 or GLYMA.03G002500 or GLYMA.07G143400 or GLYMA.12G159100 or GLYMA.14G223900 or GLYMA.17G262100.
- H+ + NADPH + avenastenone => NADP+ + avenasterol in the cytosol. RXN-11939, no gene assigned.
- H+ + NADPH + oxygen + avenasterol => NADP+ + 2 H2O + 5-dehydroavenasterol in the cytosol. RXN-4209, no gene assigned.
- H+ + NADPH + 5-dehydroavenasterol => NADP+ + isofucosterol in the cytosol. RXN-4210, no gene assigned.
- isofucosterol => delta;24-25-sitosterol in the cytosol. RXN-4221, encoded by GLYMA.12G028300 or GLYMA.11G103500.
- H+ + NADPH + delta;24-25-sitosterol => NADP+ + sitosterol in the cytosol. RXN-4224, encoded by GLYMA.12G028300 or GLYMA.11G103500.
- H+ + NADPH + oxygen + sitosterol => NADP+ + 2 H2O + stigmasterol in the cytosol. RXN-4243, encoded by GLYMA.13G217400 or GLYMA.15G095000.
- H+ + NADPH + oxygen + sitosterol => NADP+ + H2O + (22alpha;)-hydroxy-sitosterol in the cytosol. RXN-7876, encoded by GLYMA.02G057500 or GLYMA.16G068100 or GLYMA.11G067700 or GLYMA.01G175500 or GLYMA.01G120600.
- H+ + NADPH + oxygen + isofucosterol => NADP+ + H2O + (22alpha;)-hydroxy-isofucosterol in the cytosol. RXN-7877, encoded by GLYMA.02G057500 or GLYMA.16G068100 or GLYMA.11G067700 or GLYMA.01G175500 or GLYMA.01G120600.
- S-adenosyl-L-methionine + trans-aconitate => S-adenosyl-L-homocysteine + (E)-2-(methoxycarbonylmethyl)butenedioate in the cytosol. 2.1.1.145-RXN, encoded by GLYMA.03G129300.
- S-adenosyl-L-methionine + isoeugenol => H+ + S-adenosyl-L-homocysteine + isomethyleugenol in the cytosol. 2.1.1.146-RXN, encoded by GLYMA.07G048800.
- S-adenosyl-L-methionine + 3-demethylubiquinol-9 => H+ + S-adenosyl-L-homocysteine + ubiquinol-9 in the cytosol. 3-Demethylubiquinone-9 3-O-methyltransferase, no gene assigned.
- 3 S-adenosyl-L-methionine => 3 H+ + nicotianamine + 3 S-methyl-5'-thioadenosine in the cytosol. 2.5.1.43-RXN, encoded by GLYMA.15G251300 or GLYMA.03G231200 or GLYMA.08G175400 or GLYMA.19G228400 or GLYMA.09G036400.
- nicotianamine + IRON(II) => Fe(II)-nicotianamine in the cytosol. RXN-9472, no gene assigned.
- S-adenosyl-L-methionine => H+ + S-methyl-5'-thioadenosine + 1-aminocyclopropane-1-carboxylate in the cytosol. 4.4.1.14-RXN, encoded by GLYMA.08G018000 or GLYMA.09G152700 or GLYMA.09G255000 or GLYMA.06G049900 or GLYMA.01G213700 or GLYMA.01G003900 or GLYMA.05G211700 or GLYMA.01G196100 or GLYMA.05G223000 or GLYMA.11G028200 or GLYMA.16G032200 or GLYMA.16G203600 or GLYMA.05G108900 or GLYMA.17G158100 or GLYMA.18G238100 or GLYMA.07G065700 or GLYMA.03G025100 or GLYMA.07G128000 or GLYMA.11G045600 or GLYMA.04G048700 or GLYMA.11G021500 or GLYMA.08G030100.
- H2O + 1-aminocyclopropane-1-carboxylate => H+ + 2-oxobutanoate + ammonia in the cytosol. 4_1_99_4_RXN_c, no gene assigned.
- S-adenosyl-L-methionine + anthranilate => H+ + S-adenosyl-L-homocysteine + N-methylanthranilate in the cytosol. ANTHRANILATE-N-METHYLTRANSFERASE-RXN, encoded by GLYMA.07G048900.
- S-adenosyl-L-methionine + caffeoyl-CoA => H+ + S-adenosyl-L-homocysteine + feruloyl-CoA in the cytosol. CAFFEOYL-COA-O-METHYLTRANSFERASE-RXN, encoded by GLYMA.07G127700 or GLYMA.15G250900 or GLYMA.11G054500 or GLYMA.17G171100 or GLYMA.08G030500 or GLYMA.08G104000 or GLYMA.08G175700 or GLYMA.07G214700 or GLYMA.08G030400 or GLYMA.02G103500 or GLYMA.05G223400 or GLYMA.05G223300 or GLYMA.01G187700 or GLYMA.01G004200.
- feruloyl-CoA + L-quinate => coenzyme A + O-feruloylquinate in the cytosol. 2.3.1.99-RXN, encoded by GLYMA.03G078200 or GLYMA.08G110000 or GLYMA.05G152500 or GLYMA.01G112900.
- feruloyl-CoA + 16-hydroxypalmitate => coenzyme A + 16-feruloyloxypalmitate in the cytosol. RXN-10749, encoded by GLYMA.16G150600 or GLYMA.06G211200 or GLYMA.02G069100 or GLYMA.06G167600 or GLYMA.04G151700 or GLYMA.19G096100 or GLYMA.16G044300 or GLYMA.18G166000 or GLYMA.04G198000 or GLYMA.08G010500 or GLYMA.16G053300 or GLYMA.17G217200 or GLYMA.14G110500 or GLYMA.06G029900 or GLYMA.14G057700 or GLYMA.05G203000 or GLYMA.19G107700 or GLYMA.14G071600.
- H+ + NADPH + feruloyl-CoA => NADP+ + coenzyme A + coniferaldehyde in the cytosol. RXN-1106, encoded by GLYMA.08G216200.
- H+ + NADPH + oxygen + coniferaldehyde => NADP+ + H2O + 5-hydroxy-coniferaldehyde in the cytosol. RXN-1142, encoded by GLYMA.09G186500 or GLYMA.16G131200 or GLYMA.11G074100 or GLYMA.19G018300 or GLYMA.08G140400 or GLYMA.09G186200 or GLYMA.09G186300 or GLYMA.05G233200 or GLYMA.01G169200 or GLYMA.16G089100.
- S-adenosyl-L-methionine + 5-hydroxy-coniferaldehyde => H+ + S-adenosyl-L-homocysteine + sinapaldehyde in the cytosol. RXN-1143, no gene assigned.
- H+ + NADPH + sinapaldehyde => NADP+ + SINAPYL-ALCOHOL_c in the cytosol. RXN-1125, no gene assigned.
- UDP-alpha;-D-glucose + SINAPYL-ALCOHOL_c => H+ + UDP + syringin in the cytosol. RXN-90, no gene assigned.
- UDP-alpha;-D-glucose + sinapaldehyde => H+ + UDP + sinapaldehyde glucoside in the cytosol. RXN-92, encoded by GLYMA.01G177900 or GLYMA.11G064400.
- H+ + NADPH + coniferaldehyde => NADP+ + CONIFERYL-ALCOHOL_c in the cytosol. RXN-11654, encoded by GLYMA.20G128600 or GLYMA.08G145900 or GLYMA.05G187700 or GLYMA.10G262400 or GLYMA.14G221200 or GLYMA.17G260100.
- CONIFERYL-ALCOHOL_c + UDP-alpha;-D-glucose => H+ + UDP + coniferin in the cytosol. 2.4.1.111-RXN, encoded by GLYMA.07G254900 or GLYMA.02G105100 or GLYMA.02G104900 or GLYMA.02G104700 or GLYMA.02G105300 or GLYMA.11G000500 or GLYMA.02G104800.
- H2O + coniferin => beta;-D-glucose + CONIFERYL-ALCOHOL_c in the cytosol. CONIFERIN-BETA-GLUCOSIDASE-RXN, encoded by GLYMA.13G278600 or GLYMA.15G106000 or GLYMA.13G278700.
- H+ + NADPH + oxygen + CONIFERYL-ALCOHOL_c => NADP+ + H2O + 5-hydroxy-coniferyl-alcohol in the cytosol. RXN-1144, encoded by GLYMA.01G169200 or GLYMA.16G089100.
- acetyl-CoA + CONIFERYL-ALCOHOL_c => coenzyme A + coniferyl acetate in the cytosol. coniferyl alcohol acetyltransferase, encoded by GLYMA.14G031100 or GLYMA.08G306300 or GLYMA.02G185100 or GLYMA.02G283500 or GLYMA.08G306500 or GLYMA.18G111800 or GLYMA.10G102500.
- NADPH + coniferyl acetate => NADP+ + Acetate + eugenol in the cytosol. eugenol synthase, encoded by GLYMA.01G172900 or GLYMA.04G012300 or GLYMA.11G070200 or GLYMA.11G070400 or GLYMA.06G030900 or GLYMA.11G070300 or GLYMA.06G317000 or GLYMA.06G012100 or GLYMA.08G306400 or GLYMA.01G172700 or GLYMA.01G172800 or GLYMA.04G131200 or GLYMA.04G131100.
- S-adenosyl-L-methionine + eugenol => H+ + S-adenosyl-L-homocysteine + methyleugenol in the cytosol. RXN-6741, encoded by GLYMA.07G048800.
- NADPH + coniferyl acetate => NADP+ + isoeugenol + Acetate in the cytosol. RXN-9246, no gene assigned.
- UDP-alpha;-D-glucose + coniferaldehyde => H+ + UDP + coniferaldehyde glucoside in the cytosol. RXN-91, encoded by GLYMA.01G177900 or GLYMA.11G064400.
- spermidine + 3 feruloyl-CoA => 3 H+ + 3 coenzyme A + triferuloyl spermidine in the cytosol. RXN-11259, encoded by GLYMA.04G040500 or GLYMA.17G061000 or GLYMA.04G058100 or GLYMA.04G039900 or GLYMA.06G041300 or GLYMA.04G040300 or GLYMA.17G061100 or GLYMA.04G040400 or GLYMA.16G039500.
- feruloyl-CoA + tyramine => H+ + coenzyme A + N-feruloyltyramine in the cytosol. TYRAMINE-N-FERULOYLTRANSFERASE-RXN, no gene assigned.
- S-adenosyl-L-methionine + 3-demethylubiquinol-8 => H+ + S-adenosyl-L-homocysteine + ubiquinol-8 in the cytosol. 3-demethylubiquinone-8 3-O-methyltransferase, no gene assigned.
- S-adenosyl-L-methionine + guanidinoacetate => H+ + S-adenosyl-L-homocysteine + creatine in the cytosol. GUANIDINOACETATE-N-METHYLTRANSFERASE-RXN, encoded by GLYMA.06G045000 or GLYMA.04G044500.
- 2 S-adenosyl-L-methionine + coproporphyrinogen III => 2 CO2 + 2 L-Methionine + ProtoporphyrinogenIX + 2 5'-deoxyadenosine in the cytosol. HEMN-RXN, encoded by GLYMA.06G173100 or GLYMA.04G192800.
- licodione + S-adenosyl-L-methionine => H+ + S-adenosyl-L-homocysteine + 2'-O-methyllicodione in the cytosol. LICODIONE-2-O-METHYLTRANSFERASE-RXN, encoded by GLYMA.09G281900 or GLYMA.20G176100 or GLYMA.20G003500 or GLYMA.11G150800 or GLYMA.18G263700 or GLYMA.09G281800 or GLYMA.10G215700 or GLYMA.20G003600 or GLYMA.20G003700.
- S-adenosyl-L-methionine + nicotinate => S-adenosyl-L-homocysteine + methylnicotinate in the cytosol. NICOTINATE-N-METHYLTRANSFERASE-RXN, no gene assigned.
- S-adenosyl-L-methionine + 5-amino-1-(5-phospho-beta;-D-ribosyl)imidazole => 3 H+ + Formate + L-Methionine + 5'-deoxyadenosine + 4-amino-2-methyl-5-phosphomethylpyrimidine + carbon monoxide in the cytosol. PYRIMSYN1-RXN, encoded by GLYMA.11G176200 or GLYMA.18G065700.
- ATP + 4-amino-2-methyl-5-phosphomethylpyrimidine => ADP + 4-amino-2-methyl-5-diphosphomethylpyrimidine in the cytosol. PYRIMSYN3-RXN, encoded by GLYMA.12G169900 or GLYMA.08G188200.
- H+ + 4-amino-2-methyl-5-diphosphomethylpyrimidine + 4-methyl-5-(2-phosphonooxyethyl)thiazole => diphosphate + thiamin phosphate in the cytosol. THI-P-SYN-RXN, encoded by GLYMA.12G169900 or GLYMA.08G188200 or GLYMA.15G161100 or GLYMA.07G221200 or GLYMA.20G019500.
- H2O + thiamin phosphate => phosphate + thiamin in the cytosol. acid phosphatase, no gene assigned.
- ATP + thiamin => H+ + AMP + THIAMINE-PYROPHOSPHATE_c in the cytosol. THIAMIN-PYROPHOSPHOKINASE-RXN, encoded by GLYMA.18G076000 or GLYMA.19G210300 or GLYMA.09G187600 or GLYMA.03G213500.
- H+ + phosphate + THIAMINE-PYROPHOSPHATE_c => H2O + thiamin triphosphate in the cytosol. thiamin triphosphate synthase, encoded by GLYMA.02G184000.
- H2O + thiamin => H+ + hydroxymethylpyrimidine + 4-methyl-5-(beta;-hydroxyethyl)thiazole in the cytosol. THIAMINASE-RXN, encoded by GLYMA.20G226700 or GLYMA.10G164300.
- ATP + hydroxymethylpyrimidine => H+ + ADP + 4-amino-2-methyl-5-phosphomethylpyrimidine in the cytosol. OHMETPYRKIN-RXN, encoded by GLYMA.12G169900 or GLYMA.08G188200.
- ATP + 4-methyl-5-(beta;-hydroxyethyl)thiazole => H+ + ADP + 4-methyl-5-(2-phosphonooxyethyl)thiazole in the cytosol. THIAZOLSYN3-RXN, encoded by GLYMA.10G127400.
- ATP + thiamin phosphate => ADP + THIAMINE-PYROPHOSPHATE_c in the cytosol. THI-P-KIN-RXN, no gene assigned.
- S-adenosyl-L-methionine + trans-caffeate => H+ + S-adenosyl-L-homocysteine + ferulate in the cytosol. RXN-1104, encoded by GLYMA.04G227800 or GLYMA.06G137200 or GLYMA.19G260700 or GLYMA.06G137100 or GLYMA.04G227700 or GLYMA.17G156500 or GLYMA.07G048700 or GLYMA.14G005000 or GLYMA.06G137300 or GLYMA.07G127700 or GLYMA.01G004200 or GLYMA.05G223300 or GLYMA.08G030500 or GLYMA.05G223400 or GLYMA.08G030400.
- coenzyme A + ATP + ferulate => feruloyl-CoA + diphosphate + AMP in the cytosol. 6.2.1.34-RXN, encoded by GLYMA.17G064500 or GLYMA.01G232400 or GLYMA.13G372000 or GLYMA.17G064400 or GLYMA.11G010500 or GLYMA.17G064600 or GLYMA.11G091600 or GLYMA.15G001700.
- H+ + NADPH + oxygen + ferulate => NADP+ + H2O + 5-hydroxyferulate in the cytosol. RXN-1121, encoded by GLYMA.01G169200 or GLYMA.16G089100.
- S-adenosyl-L-methionine + 5-hydroxyferulate => H+ + S-adenosyl-L-homocysteine + sinapate in the cytosol. RXN-3422, no gene assigned.
- UDP-alpha;-D-glucose + sinapate => 1-O-sinapoyl-beta;-D-glucose + UDP in the cytosol. SINAPATE-1-GLUCOSYLTRANSFERASE-RXN, encoded by GLYMA.05G055300.
- 2 1-O-sinapoyl-beta;-D-glucose => beta;-D-glucose + 1,2-di-O-sinapoyl-beta;-D-glucose in the cytosol. 2.3.1.103-RXN, encoded by GLYMA.13G075100.
- 1-O-sinapoyl-beta;-D-glucose + cyanidin 3-O-(6-O-beta;-D-glucosyl-2-O-beta;-D-xylosyl-beta;-D-galactoside) => H+ + beta;-D-glucose + cyanidin O-O-[6-O-(6-O-sinapoyl-beta;-D-glucosyl)-2-O-beta;-D-xylosyl-beta;-D-galactoside] in the cytosol. cyanidin 3-O-(6-O-glucosyl-2-O-xylosylgalactoside) 6'''-O-sinapoyltransferase, no gene assigned.
- 1-O-sinapoyl-beta;-D-glucose + cyanidin 3-O-[2"-O-(xylosyl)-6"-O-(p-coumaroyl) glucoside] 5-O-malonylglucoside => beta;-D-glucose + cyanidin 3-O-[2"-O-(2"'-O-(sinapoyl) xylosyl) 6"-O-(p-coumaroyl) glucoside] 5-O-[6""-O-(malonyl) glucoside in the cytosol. cyanidin 3-O-[2"-O-(2"'-O-(sinapoyl) xylosyl) 6"-O-(p-coumaroyl) glucoside] 5-O-[6""-O-(malonyl) glucoside] sinapoyltransferase, no gene assigned.
- 1-O-sinapoyl-beta;-D-glucose + cyanidin 3-O-[2"-O-(2"'-O-(sinapoyl) xylosyl) 6"-O-(p-coumaroyl) glucoside] 5-O-[6""-O-(malonyl) glucoside => H+ + sinapate + cyanidin 3-O-[2"-O-(2"'-O-(sinapoyl) xylosyl) 6"-O-(p-O-(glucosyl)-p-coumaroyl) glucoside] 5-O-[6""-O-(malonyl) glucoside in the cytosol. cyanidin 3-O-[2"-O-(2"'-O-(sinapoyl) xylosyl) 6"-O-(p-O-(glucosyl)-p-coumaroyl) glucoside] 5-O-[6""-O-(malonyl) glucoside] acylglucose glucosyltransferase, no gene assigned.
- S-adenosyl-L-methionine + L-selenocysteine => H+ + S-adenosyl-L-homocysteine + Se-methyl-L-selenocysteine in the cytosol. RXN-11061, encoded by GLYMA.03G156500 or GLYMA.08G261200 or GLYMA.19G158800 or GLYMA.20G148700.
- S-adenosyl-L-methionine + seleno-L-methionine => S-adenosyl-L-homocysteine + Se-methyl-Se-L-methionine in the cytosol. RXN-11062, encoded by GLYMA.08G261200 or GLYMA.16G000200 or GLYMA.12G163700.
- S-adenosyl-L-methionine + iodide => S-adenosyl-L-homocysteine + methyl iodide in the cytosol. RXN-11241, encoded by GLYMA.20G049100.
- 3 S-adenosyl-L-methionine + tricaffeoyl spermidine => 3 H+ + 3 S-adenosyl-L-homocysteine + triferuloyl spermidine in the cytosol. RXN-11261, no gene assigned.
- S-adenosyl-L-methionine + trihydroxyferuloyl spermidine => H+ + S-adenosyl-L-homocysteine + dihydroxyferuloyl-sinapoyl spermidine in the cytosol. RXN-11263, no gene assigned.
- S-adenosyl-L-methionine + bromide => S-adenosyl-L-homocysteine + methyl bromide in the cytosol. RXN-11268, no gene assigned.
- 2 S-adenosyl-L-methionine + uroporphyrinogen-III => H+ + 2 S-adenosyl-L-homocysteine + precorrin-2 in the cytosol. RXN-13403, encoded by GLYMA.15G270200 or GLYMA.08G150800.
- NAD + precorrin-2 => 2 H+ + NADH + sirohydrochlorin in the cytosol. DIMETHUROPORDEHYDROG-RXN, no gene assigned.
- 2 S-adenosyl-L-methionine + sarcosine => 2 H+ + 2 S-adenosyl-L-homocysteine + glycine betaine in the cytosol. RXN-13405, encoded by GLYMA.04G100700 or GLYMA.20G026000 or GLYMA.17G152700 or GLYMA.06G102500 or GLYMA.02G189600 or GLYMA.05G070000 or GLYMA.07G226100 or GLYMA.14G174500 or GLYMA.02G115600 or GLYMA.13G089700 or GLYMA.01G057500.
- S-adenosyl-L-methionine + anthranilate => S-adenosyl-L-homocysteine + O-methyl anthranilate in the cytosol. RXN-14453, encoded by GLYMA.06G010800.
- S-adenosyl-L-methionine + (S)-laudanine => H+ + S-adenosyl-L-homocysteine + laudanosine in the cytosol. laudanine nethyltransferase, no gene assigned.
- S-adenosyl-L-methionine + 2-methyl-6-geranylgeranyl-1,4-benzoquinol => H+ + S-adenosyl-L-homocysteine + 2,3-dimethyl-6-geranylgeranyl-1,4-benzoquinol in the cytosol. RXN-14917, encoded by GLYMA.20G211500 or GLYMA.02G002000 or GLYMA.10G178600 or GLYMA.10G030600 or GLYMA.02G143700 or GLYMA.12G103300 or GLYMA.06G301100.
- S-adenosyl-L-methionine + gamma;-tocotrienol => H+ + S-adenosyl-L-homocysteine + alpha;-tocotrienol in the cytosol. RXN-14918, encoded by GLYMA.12G014200 or GLYMA.09G222800 or GLYMA.12G014300 or GLYMA.06G283500 or GLYMA.04G243900.
- S-adenosyl-L-methionine + delta;-tocotrienol => H+ + S-adenosyl-L-homocysteine + beta;-tocotrienol in the cytosol. RXN-14919, encoded by GLYMA.12G014200 or GLYMA.09G222800 or GLYMA.12G014300 or GLYMA.06G283500 or GLYMA.04G243900.
- S-adenosyl-L-methionine + 12-demethyl-elloramycin => H+ + S-adenosyl-L-homocysteine + elloramycin in the cytosol. ElmD, encoded by GLYMA.06G032100 or GLYMA.19G211400 or GLYMA.04G032000.
- S-adenosyl-L-methionine + 1-O-caffeoyl-beta;-D-glucose => H+ + S-adenosyl-L-homocysteine + 1-O-feruloyl-beta;-D-glucose in the cytosol. caffeoylglucose 3-methyltransferase, encoded by GLYMA.07G127700.
- cyanidin 3-O-(6-O-beta;-D-glucosyl-2-O-beta;-D-xylosyl-beta;-D-galactoside) + 1-O-feruloyl-beta;-D-glucose => H+ + beta;-D-glucose + cyanidin O-O-[6-O-(6-O-feruloyl-beta;-D-glucosyl)-2-O-beta;-D-xylosyl-beta;-D-galactoside] in the cytosol. cyanidin 3-O-(6-O-glucosyl-2-O-xylosylgalactoside) 6'''-O-feruloyltransferase, no gene assigned.